Achromobacter xylosoxidans NJ810_G1325 (cristalzucsd/Achromobacter_xylosoxidans): Nitrogen metabolism
Organism: Achromobacter xylosoxidans
16 reactions and 17 genes.
The model file names no subsystems; reactions are grouped by the subsystem or pathway that their identifiers have in BiGG, VMH, KEGG or MetaCyc, so a group may be only a fragment of its pathway.

- H2O + Allantoin → H+ + Allantoate in the cytoplasm. Allantoinase (EC 3.5.2.5), encoded by fig|85698.283.peg.653.
- 2 H+ + H2O + Allantoate → Ammonium + S-ureidoglycine + CO2 in the cytoplasm. Allantoate amidinohydrolase, encoded by fig|85698.283.peg.1620.
- H2O + S-ureidoglycine → Ammonium + (-)-Ureidoglycolate in the cytoplasm. Ureidoglycine aminohydrolase, no gene assigned.
- 2 H+ + H2O + (-)-Ureidoglycolate → Glyoxylate + 2 Ammonium + CO2 in the cytoplasm. Ureidoglycolate hydrolase (EC 3.5.3.19, 3.5.1.116), no gene assigned.
- 3 H+ + Cyanate + Bicarbonate → Ammonium + 2 CO2 in the cytoplasm. Cyanate aminohydrolase (EC 4.2.1.104), encoded by fig|85698.283.peg.3548.
- Ammonium + ATP + CO2 ⇌ 2 H+ + ADP + Carbamoyl phosphate in the cytoplasm. Carbamate kinase (EC 2.7.2.2), encoded by fig|85698.283.peg.2578.
- 2 O2 + 2 Nitric oxide + NADPH → H+ + NADP+ + 2 Nitrate in the cytoplasm. Nitric oxide dioxygenase (EC 1.14.12.17), encoded by fig|85698.283.peg.1683.
- H+ + NADH + Nitrate ⇌ NAD+ + H2O + Nitrite in the cytoplasm. Nitrate reductase (NADH) (EC 1.7.1.2), encoded by fig|85698.283.peg.1025 and fig|85698.283.peg.1024.
- 5 H+ + 3 NADPH + Nitrite ⇌ Ammonium + 3 NADP+ + 2 H2O in the cytoplasm. Nitrate reductase (NADH) (EC 1.7.1.4), encoded by fig|85698.283.peg.1027 and fig|85698.283.peg.1026.
- 2 O2 + 2 Nitric oxide + NADH → H+ + NAD+ + 2 Nitrate in the cytoplasm. Nitric oxide dioxygenase (EC 1.14.12.17), encoded by fig|85698.283.peg.1683.
- Phenethylamine + H2O + O2 → Ammonium + Phenylacetaldehyde + Hydrogen peroxide in the periplasm. Phenethylamine oxidase (EC 1.4.3.4, 1.4.3.22, 1.4.3.21, 1.4.3.6), no gene assigned.
- H2O + Formamide → Ammonium + Formate in the cytoplasm. Formamidase (EC 3.5.1.49), encoded by fig|85698.283.peg.3435.
- Urea + ATP + Bicarbonate ⇌ H+ + ADP + Phosphate + Allophanate in the cytoplasm. Urea carboxylase (EC 6.3.4.6), encoded by fig|85698.283.peg.1169.
- 3 H+ + H2O + Allophanate ⇌ 2 Ammonium + 2 CO2 in the cytoplasm. Allophanate hydrolase (EC 3.5.1.54), encoded by ((fig|85698.283.peg.5592 or fig|85698.283.peg.5865) and (fig|85698.283.peg.5864 or fig|85698.283.peg.5593)) or fig|85698.283.peg.1168.
- H2O [periplasm] + Nitrite [periplasm] + Ubiquinone-8 [cytoplasm] ⇌ Ubiquinol-8 [cytoplasm] + Nitrate [periplasm]. Nitrate reductase (Ubiquinol-8), no gene assigned.
- Phosphate + Oxalureate → Oxamate + Carbamoyl phosphate in the cytoplasm. Oxamate transcarbamoylase (EC 2.1.3.5), encoded by fig|85698.283.peg.3925.